Sulfur metabolism in Clostridium viride DSM 6836
Subsystem of EMBL GEMs Clostridium viride DSM 6836, a genome-scale metabolic model of Clostridium viride DSM 6836. It holds 4 reactions.
The model file names no subsystems; reactions are grouped by the subsystem or pathway that their identifiers have in BiGG, VMH, KEGG or MetaCyc, so a group may be only a fragment of its pathway.

- Adenosine 5'-phosphosulfate + Reduced thioredoxin -> AMP + 2 H+ + Sulfite + Oxidized thioredoxin in the cytosol. Adenosine 5'-phosphosulfate reductase; (EC 1.8.4.10), no gene assigned.
- 5 H+ + 3 Nicotinamide adenine dinucleotide phosphate - reduced + Sulfite -> 3 H2O + Hydrogen sulfide + 3 Nicotinamide adenine dinucleotide phosphate in the cytosol. Sulfite reductase (NADPH2) (EC 1.8.1.2), no gene assigned.
- 2 Reduced glutathione + Thiosulfate <-> Oxidized glutathione + Hydrogen sulfide + Sulfite in the cytosol. Thiosulfate Reductase (EC 2.8.1.3), no gene assigned.
- Reduced FMN + O2 + Taurine -> Aminoacetaldehyde + FMN + H+ + H2O + Sulfite in the cytosol. FMNH2 dependent monooxygenase, no gene assigned.